One subsystem of AGORA 1.03 Granulicatella adiacens ATCC 49175, a genome-scale metabolic model of Granulicatella adiacens ATCC 49175: 3 reactions and 3 genes.

1. Alanyl Aminopeptidase (Cys-Gly), EC 3.4.11.1, 3.4.11.2, 3.4.11.23
   L-cysteinylglycine + H2O => L-cysteine + Glycine  (cytosol)
   Genes: g.2710.peg.480 or g.2710.peg.1467

2. Gamma-glutamyltransferase
   L-cysteinylglycine + L-glutamate(1-) => Reduced glutathione + H2O  (cytosol)
   Genes: unknown gene

3. glutathione disulfide reductase
   2 Reduced glutathione + NADP+ <=> Oxidized glutathione + H+ + NADPH  (cytosol)
   Genes: g.2710.peg.1340

Subsystem: Glutathione metabolism